miBC2022_Pumilibacter_muris_CLA_AA_M08-draft (thh32/MiMiC2): glyoxylate assimilation
Organism: an organism or community that the file does not name
3 reactions and 3 genes.

- Acetyl-CoA + carboxybiotin -> Malonyl-CoA + BIOT in the cytosol. Acetyl-CoA carbon-dioxide ligase (EC 2.1.3.15), encoded by NODE_2_length_407529_cov_358.911617_326314_325568 and NODE_2_length_407529_cov_358.911617_327260_326436.
- ATP + H2CO3 + Holo-[carboxylase] -> H+ + ADP + Phosphate + Carboxybiotin-carboxyl-carrier protein in the cytosol. biotin-carboxyl-carrier-protein:carbon-dioxide ligase (ADP-forming) (EC 6.3.4.14), encoded by NODE_2_length_407529_cov_358.911617_328750_327431.
- Acetyl-CoA + Carboxybiotin-carboxyl-carrier protein -> Malonyl-CoA + Holo-[carboxylase] in the cytosol. Acetyl-CoA:carbon-dioxide ligase (ADP-forming) (EC 2.1.3.15), encoded by NODE_2_length_407529_cov_358.911617_326314_325568 and NODE_2_length_407529_cov_358.911617_327260_326436.

Genes: NODE_2_length_407529_cov_358.911617_326314_325568, NODE_2_length_407529_cov_358.911617_327260_326436, NODE_2_length_407529_cov_358.911617_328750_327431